One subsystem of 6D02 (sirno/niche_expansion_data), a genome-scale metabolic model of an organism or community that the file does not name: 154 reactions and 63 genes.
The model file names no subsystems; reactions are grouped by the subsystem or pathway that their identifiers have in BiGG, VMH, KEGG or MetaCyc, so a group may be only a fragment of its pathway.

- 1,2-Diacyl-sn-glycerol (dioctadec-11-enoyl, n-C18:1) [periplasm] → 1,2-Diacyl-sn-glycerol (dioctadec-11-enoyl, n-C18:1) [cytosol]. 1,2 diacylglycerol transport via flipping (periplasm to cytoplasm, n-C18:1), no gene assigned.
- (R)-Propane-1,2-diol [periplasm] ⇌ (R)-Propane-1,2-diol [cytosol]. (R)-Propane-1,2-diol facilitated transport (periplasm), no gene assigned.
- 2-dodecanoyl-sn-glycerol 3-phosphate [periplasm] → 2-dodecanoyl-sn-glycerol 3-phosphate [cytosol]. 2-Acyl-sn-glycero-3-phosphatidate (n-C12:0) transporter via facilitated diffusion (periplasm), no gene assigned.
- 2-tetradecanoyl-sn-glycerol 3-phosphate [periplasm] → 2-tetradecanoyl-sn-glycerol 3-phosphate [cytosol]. 2-Acyl-sn-glycero-3-phosphatidate (n-C14:0) transporter via facilitated diffusion (periplasm), no gene assigned.
- 2-tetradec-7-enoyl-sn-glycerol 3-phosphate [periplasm] → 2-tetradec-7-enoyl-sn-glycerol 3-phosphate [cytosol]. 2-Acyl-sn-glycero-3-phosphatidate (n-C14:1) transporter via facilitated diffusion (periplasm), no gene assigned.
- 2-hexadecanoyl-sn-glycerol 3-phosphate [periplasm] → 2-hexadecanoyl-sn-glycerol 3-phosphate [cytosol]. 2-Acyl-sn-glycero-3-phosphatidate (n-C16:0) transporter via facilitated diffusion (periplasm), no gene assigned.
- 2-hexadec-9-enoyl-sn-glycerol 3-phosphate [periplasm] → 2-hexadec-9-enoyl-sn-glycerol 3-phosphate [cytosol]. 2-Acyl-sn-glycero-3-phosphatidate (n-C16:1) transporter via facilitated diffusion (periplasm), no gene assigned.
- 2-octadecanoyl-sn-glycerol 3-phosphate [periplasm] → 2-octadecanoyl-sn-glycerol 3-phosphate [cytosol]. 2-Acyl-sn-glycero-3-phosphatidate (n-C18:0) transporter via facilitated diffusion (periplasm), no gene assigned.
- 2-octadec-11-enoyl-sn-glycerol 3-phosphate [periplasm] → 2-octadec-11-enoyl-sn-glycerol 3-phosphate [cytosol]. 2-Acyl-sn-glycero-3-phosphatidate (n-C18:1) transporter via facilitated diffusion (periplasm), no gene assigned.
- 2-Acyl-sn-glycero-3-phosphoethanolamine (n-C12:0) [periplasm] → 2-Acyl-sn-glycero-3-phosphoethanolamine (n-C12:0) [cytosol]. 2-Acyl-sn-glycero-3-phosphoethanolamine (n-C12:0) transporter via facilitated diffusion (periplasm), no gene assigned.
- 2-Acyl-sn-glycero-3-phosphoethanolamine (n-C14:0) [periplasm] → 2-Acyl-sn-glycero-3-phosphoethanolamine (n-C14:0) [cytosol]. 2-Acyl-sn-glycero-3-phosphoethanolamine (n-C14:0) transporter via facilitated diffusion (periplasm), no gene assigned.
- 2-Acyl-sn-glycero-3-phosphoethanolamine (n-C14:1) [periplasm] → 2-Acyl-sn-glycero-3-phosphoethanolamine (n-C14:1) [cytosol]. 2-Acyl-sn-glycero-3-phosphoethanolamine (n-C14:1) transporter via facilitated diffusion (periplasm), no gene assigned.
- 2-Acyl-sn-glycero-3-phosphoethanolamine (n-C16:0) [periplasm] → 2-Acyl-sn-glycero-3-phosphoethanolamine (n-C16:0) [cytosol]. 2-Acyl-sn-glycero-3-phosphoethanolamine (n-C16:0) transporter via facilitated diffusion (periplasm), no gene assigned.
- 2-Acyl-sn-glycero-3-phosphoethanolamine (n-C16:1) [periplasm] → 2-Acyl-sn-glycero-3-phosphoethanolamine (n-C16:1) [cytosol]. 2-Acyl-sn-glycero-3-phosphoethanolamine (n-C16:1) transporter via facilitated diffusion (periplasm), no gene assigned.
- 2-Acyl-sn-glycero-3-phosphoethanolamine (n-C18:0) [periplasm] → 2-Acyl-sn-glycero-3-phosphoethanolamine (n-C18:0) [cytosol]. 2-Acyl-sn-glycero-3-phosphoethanolamine (n-C18:0) transporter via facilitated diffusion (periplasm), no gene assigned.
- 2-Acyl-sn-glycero-3-phosphoethanolamine (n-C18:1) [periplasm] → 2-Acyl-sn-glycero-3-phosphoethanolamine (n-C18:1) [cytosol]. 2-Acyl-sn-glycero-3-phosphoethanolamine (n-C18:1) transporter via facilitated diffusion (periplasm), no gene assigned.
- 2-Acyl-sn-glycero-3-phosphoglycerol (n-C12:0) [periplasm] → 2-Acyl-sn-glycero-3-phosphoglycerol (n-C12:0) [cytosol]. 2-Acyl-sn-glycero-3-phosphoglycerol (n-C12:0) transporter via facilitated diffusion (periplasm), no gene assigned.
- 2-Acyl-sn-glycero-3-phosphoglycerol (n-C14:0) [periplasm] → 2-Acyl-sn-glycero-3-phosphoglycerol (n-C14:0) [cytosol]. 2-Acyl-sn-glycero-3-phosphoglycerol (n-C14:0) transporter via facilitated diffusion (periplasm), no gene assigned.
- 2-Acyl-sn-glycero-3-phosphoglycerol (n-C14:1) [periplasm] → 2-Acyl-sn-glycero-3-phosphoglycerol (n-C14:1) [cytosol]. 2-Acyl-sn-glycero-3-phosphoglycerol (n-C14:1) transporter via facilitated diffusion (periplasm), no gene assigned.
- 2-Acyl-sn-glycero-3-phosphoglycerol (n-C16:0) [periplasm] → 2-Acyl-sn-glycero-3-phosphoglycerol (n-C16:0) [cytosol]. 2-Acyl-sn-glycero-3-phosphoglycerol (n-C16:0) transporter via facilitated diffusion (periplasm), no gene assigned.
- 2-Acyl-sn-glycero-3-phosphoglycerol (n-C16:1) [periplasm] → 2-Acyl-sn-glycero-3-phosphoglycerol (n-C16:1) [cytosol]. 2-Acyl-sn-glycero-3-phosphoglycerol (n-C16:1) transporter via facilitated diffusion (periplasm), no gene assigned.
- 2-Acyl-sn-glycero-3-phosphoglycerol (n-C18:0) [periplasm] → 2-Acyl-sn-glycero-3-phosphoglycerol (n-C18:0) [cytosol]. 2-Acyl-sn-glycero-3-phosphoglycerol (n-C18:0) transporter via facilitated diffusion (periplasm), no gene assigned.
- 2-Acyl-sn-glycero-3-phosphoglycerol (n-C18:1) [periplasm] → 2-Acyl-sn-glycero-3-phosphoglycerol (n-C18:1) [cytosol]. 2-Acyl-sn-glycero-3-phosphoglycerol (n-C18:1) transporter via facilitated diffusion (periplasm), no gene assigned.
- H+ [periplasm] + 3-Methylbutanoic acid [periplasm] → H+ [cytosol] + 3-Methylbutanoic acid [cytosol]. H+/Isovalerate symport (periplasm), encoded by SEED_fig_226_8_peg_278.
- Sodium [periplasm] + 3-Methylbutanoic acid [periplasm] → Sodium [cytosol] + 3-Methylbutanoic acid [cytosol]. Na+/Isovalerate symport (periplasm), encoded by SEED_fig_226_8_peg_278.
- H+ [periplasm] + 4-Hydroxyphenylacetate [periplasm] → H+ [cytosol] + 4-Hydroxyphenylacetate [cytosol]. 4 hydroxyphenylacetate transport in via proton symport periplasm, encoded by SEED_fig_226_8_peg_3111.
- 5-Methylthio-D-ribose [cytosol] + H+ [cytosol] → 5-Methylthio-D-ribose [periplasm] + H+ [periplasm]. 5-Methylthio-D-ribose transport via proton symport (periplasm), no gene assigned.
- Acetaldehyde [periplasm] ⇌ Acetaldehyde [cytosol]. Acetaldehyde reversible transport (periplasm), spontaneous (no gene).
- O-Acetyl-L-serine [cytosol] → O-Acetyl-L-serine [periplasm]. O-Acetyl-L-serine export via facilitated transport, encoded by SEED_fig_226_8_peg_2773.
- Acetate [periplasm] + H+ [periplasm] ⇌ Acetate [cytosol] + H+ [cytosol]. Acetate reversible transport via proton symport (periplasm), encoded by SEED_fig_226_8_peg_278.
- Acetate [periplasm] + Sodium [periplasm] ⇌ Acetate [cytosol] + Sodium [cytosol]. Na+/Acetate symport (periplasm), encoded by SEED_fig_226_8_peg_278.
- Adenine [periplasm] + H+ [periplasm] ⇌ Adenine [cytosol] + H+ [cytosol]. Adenine transport via proton symport (reversible) (periplasm), encoded by SEED_fig_226_8_peg_230.
- Adenosine [periplasm] + H+ [periplasm] ⇌ Adenosine [cytosol] + H+ [cytosol]. Adenosine transport in via proton symport (periplasm), no gene assigned.
- ATP [cytosol] + H2O [cytosol] + L-Alanine [periplasm] → ADP [cytosol] + L-Alanine [cytosol] + H+ [cytosol] + Phosphate [cytosol]. L-alanine transport via ABC system (periplasm), encoded by SEED_fig_226_8_peg_3109.
- ATP [cytosol] + H2O [cytosol] + D-Alanyl-D-alanine [periplasm] → ADP [cytosol] + D-Alanyl-D-alanine [cytosol] + H+ [cytosol] + Phosphate [cytosol]. D-alanyl-D-alanine (DalaDala) transport via ABC system (periplasm), encoded by (SEED_fig_226_8_peg_1106 and SEED_fig_226_8_peg_1107 and SEED_fig_226_8_peg_1110) or (SEED_fig_226_8_peg_1106 and SEED_fig_226_8_peg_1107 and SEED_fig_226_8_peg_1108 and SEED_fig_226_8_peg_1110).
- Arsenite [cytosol] + Sodium [periplasm] → Sodium [cytosol] + Arsenite [periplasm]. Arsenite transporter via sodium antiport (periplasm), no gene assigned.
- H+ [periplasm] + Arsenate [periplasm] ⇌ Arsenate [cytosol] + H+ [cytosol]. Arsenate reversible transport via symport (periplasm), no gene assigned.
- L-Aspartate [periplasm] + H+ [periplasm] → L-Aspartate [cytosol] + H+ [cytosol]. L-aspartate transport in via proton symport (periplasm), encoded by SEED_fig_226_8_peg_516.
- Butyrate (n-C4:0) [periplasm] + H+ [periplasm] ⇌ Butyrate (n-C4:0) [cytosol] + H+ [cytosol]. Butyrate transport via proton symport, reversible (periplasm), encoded by SEED_fig_226_8_peg_278.
- Butyrate (n-C4:0) [periplasm] + Sodium [periplasm] → Butyrate (n-C4:0) [cytosol] + Sodium [cytosol]. Butyrate transport via sodium symport (periplasm), encoded by SEED_fig_226_8_peg_278.
- Catechol [periplasm] ⇌ Catechol [cytosol]. Catechol transport via diffusion   periplasm, no gene assigned.
- Cadmium [cytosol] + H+ [periplasm] + Potassium [periplasm] → H+ [cytosol] + Potassium [cytosol] + Cadmium [periplasm]. Cadmium (Cd+2) transport out via proton antiport (periplasm), encoded by (SEED_fig_226_8_peg_1337 and SEED_fig_226_8_peg_206) or (SEED_fig_226_8_peg_1857 and SEED_fig_226_8_peg_1858).
- ATP [cytosol] + H2O [cytosol] + Cys-Gly [periplasm] → ADP [cytosol] + Cys-Gly [cytosol] + H+ [cytosol] + Phosphate [cytosol]. L-Cysteinylglycine (Cys-Gly) transport via ABC system (periplasm), encoded by (SEED_fig_226_8_peg_1106 and SEED_fig_226_8_peg_1107 and SEED_fig_226_8_peg_1110) or (SEED_fig_226_8_peg_1106 and SEED_fig_226_8_peg_1107 and SEED_fig_226_8_peg_1108 and SEED_fig_226_8_peg_1110).
- CO2 [periplasm] ⇌ CO2 [cytosol]. CO2 transporter via diffusion (periplasm), spontaneous (no gene).
- Co2+ [cytosol] + H+ [periplasm] + Potassium [periplasm] → H+ [cytosol] + Potassium [cytosol] + Co2+ [periplasm]. Cobalt transport out via proton antiporter (periplasm), encoded by (SEED_fig_226_8_peg_1337 and SEED_fig_226_8_peg_206) or (SEED_fig_226_8_peg_1857 and SEED_fig_226_8_peg_1858).
- P-Cresol [cytosol] + H+ [periplasm] → H+ [cytosol] + P-Cresol [periplasm]. P-cresol transport out via proton antiport (periplasm), no gene assigned.
- L-Carnitine [periplasm] + H+ [periplasm] ⇌ L-Carnitine [cytosol] + H+ [cytosol]. L-carnitine outward transport (H+ antiport), no gene assigned.
- ATP [cytosol] + H2O [cytosol] + Chromate [periplasm] → ADP [cytosol] + H+ [cytosol] + Phosphate [cytosol] + Chromate [cytosol]. Chromate transport via ABC system (periplasm), encoded by SEED_fig_226_8_peg_709.
- ATP [cytosol] + H2O [cytosol] + Cu2+ [periplasm] → ADP [cytosol] + Cu2+ [cytosol] + H+ [cytosol] + Phosphate [cytosol]. Copper transport via ABC system (periplasm) (EC 3.6.3.4), encoded by SEED_fig_226_8_peg_1492.
- ATP [cytosol] + L-Cysteine [cytosol] + H2O [cytosol] → ADP [cytosol] + H+ [cytosol] + Phosphate [cytosol] + L-Cysteine [periplasm]. L-cysteine export via ABC system (cytoplasm to periplasm) (EC 3.6.3.21), encoded by SEED_fig_226_8_peg_2103.
- L-Cysteine [cytosol] → L-Cysteine [periplasm]. L-cysteine export via facilitated transport, encoded by SEED_fig_226_8_peg_2773.
- ATP [cytosol] + H2O [cytosol] + D Arabinose [periplasm] → ADP [cytosol] + H+ [cytosol] + Phosphate [cytosol] + D Arabinose [cytosol]. D-arabinose transport via ABC system (periplasm), encoded by SEED_fig_226_8_peg_2841.
- H+ [periplasm] + D Arabinose [periplasm] → H+ [cytosol] + D Arabinose [cytosol]. D-arabinose transport via proton symport (periplasm), encoded by SEED_fig_226_8_peg_1247.
- H+ [periplasm] + Deoxyribose [periplasm] ⇌ H+ [cytosol] + Deoxyribose [cytosol]. Deoxy D ribose transport via proton symport periplasm, no gene assigned.
- Ethanol [periplasm] ⇌ Ethanol [cytosol]. Ethanol reversible transport via diffusion (periplasm), spontaneous (no gene).
- ATP [cytosol] + CoA [cytosol] + H+ [periplasm] + Isobutyrate [periplasm] → AMP [cytosol] + H+ [cytosol] + Diphosphate [cytosol] + Isobutyryl-CoA [cytosol]. Fatty-acid--CoA ligase (isobutanoate transport via vectoral Co-A coupling), encoded by SEED_fig_226_8_peg_2685.
- ATP [cytosol] + CoA [cytosol] + Butyrate (n-C4:0) [periplasm] + H+ [periplasm] → AMP [cytosol] + Butanoyl-CoA [cytosol] + H+ [cytosol] + Diphosphate [cytosol]. Fatty-acid--CoA ligase (butanoate transport via vectoral Co-A coupling), encoded by SEED_fig_226_8_peg_2685.
- ATP [cytosol] + CoA [cytosol] + H+ [periplasm] + 3-Methylbutanoic acid [periplasm] → AMP [cytosol] + H+ [cytosol] + Diphosphate [cytosol] + Isovaleryl-CoA [cytosol]. Fatty-acid--CoA ligase (isovalerate transport via vectoral Co-A coupling), encoded by SEED_fig_226_8_peg_2685.
- Formaldehyde [periplasm] ⇌ Formaldehyde [cytosol]. Formaldehyde transport via diffusion (periplasm), spontaneous (no gene).
- GTP [cytosol] + H2O [cytosol] + Fe3+ [periplasm] → Fe3+ [cytosol] + GDP [cytosol] + H+ [cytosol] + Phosphate [cytosol]. Iron (III) transport via ABC system (GTP) (periplasm), encoded by SEED_fig_226_8_peg_1358.
- ATP [cytosol] + Enterochelin [cytosol] + H2O [cytosol] → ADP [cytosol] + H+ [cytosol] + Phosphate [cytosol] + Enterochelin [periplasm]. Enterochelin transport2 via ABC system periplasm, encoded by SEED_fig_226_8_peg_2521.
- Formamide [cytosol] ⇌ Formamide [periplasm]. Formamide transport, no gene assigned.
- L-Fucose [periplasm] + H+ [periplasm] ⇌ L-Fucose [cytosol] + H+ [cytosol]. L-fucose transport via proton symport (periplasm), encoded by SEED_fig_226_8_peg_1163.
- ATP [cytosol] + H2O [cytosol] + Glycerophosphoserine [periplasm] → ADP [cytosol] + Glycerophosphoserine [cytosol] + H+ [cytosol] + Phosphate [cytosol]. Sn-glycerol-3-phosphoserine transport via ABC system (periplasm), no gene assigned.
- ATP [cytosol] + H2O [cytosol] + D-Galactose [periplasm] → ADP [cytosol] + D-Galactose [cytosol] + H+ [cytosol] + Phosphate [cytosol]. D-galactose transport via ABC system (periplasm) (EC 3.6.3.17), encoded by SEED_fig_226_8_peg_3014.
- Phosphoenolpyruvate [cytosol] + Galactitol [periplasm] → Galactitol 1-phosphate [cytosol] + Pyruvate [cytosol]. Galactitol transport via PEP:Pyr PTS (periplasm), no gene assigned.
- H+ [periplasm] + Pyruvate [periplasm] ⇌ H+ [cytosol] + Pyruvate [cytosol]. Pyruvate reversible transport via proton symport (periplasm), encoded by SEED_fig_226_8_peg_278.
- ATP [cytosol] + H2O [cytosol] + D-Glucose [periplasm] → ADP [cytosol] + D-Glucose [cytosol] + H+ [cytosol] + Phosphate [cytosol]. D-glucose transport via ABC system (periplasm) (EC 3.6.3.17), encoded by SEED_fig_226_8_peg_3014.
- ATP [cytosol] + H2O [cytosol] + L-Glutamine [periplasm] → ADP [cytosol] + L-Glutamine [cytosol] + H+ [cytosol] + Phosphate [cytosol]. L-glutamine transport via ABC system (periplasm) (EC 3.6.3.21), encoded by SEED_fig_226_8_peg_2666 or SEED_fig_226_8_peg_3109 or SEED_fig_226_8_peg_55.
- L-Glutamate [periplasm] + H+ [periplasm] ⇌ L-Glutamate [cytosol] + H+ [cytosol]. L-glutamate transport via proton symport, reversible (periplasm), encoded by SEED_fig_226_8_peg_516 or (SEED_fig_226_8_peg_2556 and SEED_fig_226_8_peg_2557).
- ATP [cytosol] + H2O [cytosol] + Glycine betaine [periplasm] → ADP [cytosol] + Glycine betaine [cytosol] + H+ [cytosol] + Phosphate [cytosol]. Glycine betaine transport via ABC system (periplasm), encoded by SEED_fig_226_8_peg_3009.
- ATP [cytosol] + H2O [cytosol] + Glycerol 2-phosphate [periplasm] → ADP [cytosol] + Glycerol 2-phosphate [cytosol] + H+ [cytosol] + Phosphate [cytosol]. Sn-Glycerol 2-phosphate transport via ABC system (periplasm), no gene assigned.
- Glycerol [cytosol] ⇌ Glycerol [periplasm]. Glycerol transport via channel (periplasm), spontaneous (no gene).
- ATP [cytosol] + Reduced glutathione [cytosol] + H2O [cytosol] → ADP [cytosol] + H+ [cytosol] + Phosphate [cytosol] + Reduced glutathione [periplasm]. Glutathione export via ABC system (cytoplasm to periplasm), encoded by SEED_fig_226_8_peg_2103.
- H2O [periplasm] ⇌ H2O [cytosol]. H2O transport via diffusion (periplasm), spontaneous (no gene).
- H2 [periplasm] ⇌ H2 [cytosol]. Hydrogen transport diffusion (periplasm), spontaneous (no gene).
- ATP [cytosol] + H2O [cytosol] + L-Histidine [periplasm] → ADP [cytosol] + H+ [cytosol] + L-Histidine [cytosol] + Phosphate [cytosol]. L-histidine transport via ABC system (periplasm) (EC 3.6.3.21), encoded by SEED_fig_226_8_peg_1967 or SEED_fig_226_8_peg_3109.
- H+ [periplasm] + L-Histidine [periplasm] ⇌ H+ [cytosol] + L-Histidine [cytosol]. L-histidine reversible transport via proton symport (periplasm), no gene assigned.
- L-Homoserine [cytosol] + H+ [periplasm] → H+ [cytosol] + L-Homoserine [periplasm]. L-homoserineserine efflux via proton symport, encoded by SEED_fig_226_8_peg_1125 or SEED_fig_226_8_peg_1167.
- ATP [cytosol] + H2O [cytosol] + L-Isoleucine [periplasm] → ADP [cytosol] + H+ [cytosol] + L-Isoleucine [cytosol] + Phosphate [cytosol]. L-isoleucine transport via ABC system (periplasm), encoded by SEED_fig_226_8_peg_1737 or (SEED_fig_226_8_peg_1737 and SEED_fig_226_8_peg_1740) or (SEED_fig_226_8_peg_1737 and SEED_fig_226_8_peg_1738 and SEED_fig_226_8_peg_1740).
- H+ [cytosol] + Indole [cytosol] → H+ [periplasm] + Indole [periplasm]. Indole transport via proton symport, irreversible (periplasm), encoded by SEED_fig_226_8_peg_1331 or (SEED_fig_226_8_peg_1331 and SEED_fig_226_8_peg_1332) or (SEED_fig_226_8_peg_1331 and SEED_fig_226_8_peg_1868) or (SEED_fig_226_8_peg_1331 and SEED_fig_226_8_peg_1332 and SEED_fig_226_8_peg_1868).
- ATP [cytosol] + H2O [cytosol] + KDO(2)-lipid IV(A) [cytosol] → ADP [cytosol] + H+ [cytosol] + Phosphate [cytosol] + KDO(2)-lipid IV(A) [periplasm]. KDO(2)-lipid IV A transport via ABC system (periplasm), encoded by SEED_fig_226_8_peg_1709 or SEED_fig_226_8_peg_1980.
- L-alanine-D-glutamate [periplasm] + H+ [periplasm] → L-alanine-D-glutamate [cytosol] + H+ [cytosol]. L-alanyl-D-glutamate transport in via proton symport (periplasm), encoded by SEED_fig_226_8_peg_1633.
- L-alanine-L-glutamate [periplasm] + H+ [periplasm] → L-alanine-L-glutamate [cytosol] + H+ [cytosol]. L-alanyl-L-glutamate transport in via proton symport (periplasm), encoded by SEED_fig_226_8_peg_1633.
- ATP [cytosol] + H2O [cytosol] + L-Leucine [periplasm] → ADP [cytosol] + H+ [cytosol] + L-Leucine [cytosol] + Phosphate [cytosol]. L-leucine transport via ABC system (periplasm), encoded by SEED_fig_226_8_peg_1737 or SEED_fig_226_8_peg_3109 or (SEED_fig_226_8_peg_1737 and SEED_fig_226_8_peg_1740) or (SEED_fig_226_8_peg_1737 and SEED_fig_226_8_peg_1738 and SEED_fig_226_8_peg_1740).
- ATP [cytosol] + H2O [cytosol] + L-Methionine [periplasm] → ADP [cytosol] + H+ [cytosol] + L-Methionine [cytosol] + Phosphate [cytosol]. L-methionine transport via ABC system (periplasm), encoded by SEED_fig_226_8_peg_3102.
- ATP [cytosol] + H2O [cytosol] + Methanesulfonate [periplasm] → ADP [cytosol] + H+ [cytosol] + Methanesulfonate [cytosol] + Phosphate [cytosol]. Methanesulfonate transport via ABC system (periplasm), encoded by SEED_fig_226_8_peg_683.
- Nitrogen [periplasm] ⇌ Nitrogen [cytosol]. Nitrogen exchange, diffusion (periplasm), no gene assigned.
- H+ [periplasm] + Nicotinate [periplasm] → H+ [cytosol] + Nicotinate [cytosol]. Nicotinic acid transport via proton symport  periplasm, no gene assigned.
- Nickel [cytosol] + H+ [periplasm] + Potassium [periplasm] → H+ [cytosol] + Potassium [cytosol] + Nickel [periplasm]. Nickel transport out via antiport (periplasm), encoded by (SEED_fig_226_8_peg_1337 and SEED_fig_226_8_peg_206) or (SEED_fig_226_8_peg_1857 and SEED_fig_226_8_peg_1858).
- NMN [periplasm] → NMN [cytosol]. NMN permease (periplasm), encoded by SEED_fig_226_8_peg_444.
- ATP [cytosol] + H2O [cytosol] + Ornithine [periplasm] → ADP [cytosol] + H+ [cytosol] + Ornithine [cytosol] + Phosphate [cytosol]. Ornithine transport via ABC system (periplasm) (EC 3.6.3.21), encoded by SEED_fig_226_8_peg_1967.
- Formate [cytosol] + Oxalate [periplasm] ⇌ Oxalate [cytosol] + Formate [periplasm]. Oxalate:Formate antiporter (periplasm), no gene assigned.
- ATP [cytosol] + H2O [cytosol] + 1,2-didodecanoyl-sn-glycerol 3-phosphate [cytosol] → ADP [cytosol] + H+ [cytosol] + Phosphate [cytosol] + 1,2-didodecanoyl-sn-glycerol 3-phosphate [periplasm]. Phosphatidate transport via ABC system (n-C12:0, periplasm), encoded by SEED_fig_226_8_peg_1709 or SEED_fig_226_8_peg_1980.
- ATP [cytosol] + H2O [cytosol] + 1,2-ditetradecanoyl-sn-glycerol 3-phosphate [cytosol] → ADP [cytosol] + H+ [cytosol] + Phosphate [cytosol] + 1,2-ditetradecanoyl-sn-glycerol 3-phosphate [periplasm]. Phosphatidate transport via ABC system (n-C14:0, periplasm), encoded by SEED_fig_226_8_peg_1709 or SEED_fig_226_8_peg_1980.
- ATP [cytosol] + H2O [cytosol] + 1,2-ditetradec-7-enoyl-sn-glycerol 3-phosphate [cytosol] → ADP [cytosol] + H+ [cytosol] + Phosphate [cytosol] + 1,2-ditetradec-7-enoyl-sn-glycerol 3-phosphate [periplasm]. Phosphatidate transport via ABC system (n-C14:1, periplasm), encoded by SEED_fig_226_8_peg_1709 or SEED_fig_226_8_peg_1980.
- ATP [cytosol] + H2O [cytosol] + 1,2-dihexadecanoyl-sn-glycerol 3-phosphate [cytosol] → ADP [cytosol] + H+ [cytosol] + Phosphate [cytosol] + 1,2-dihexadecanoyl-sn-glycerol 3-phosphate [periplasm]. Phosphatidate transport via ABC system (n-C16:0, periplasm), encoded by SEED_fig_226_8_peg_1709 or SEED_fig_226_8_peg_1980.
- ATP [cytosol] + H2O [cytosol] + 1,2-dihexadec-9-enoyl-sn-glycerol 3-phosphate [cytosol] → ADP [cytosol] + H+ [cytosol] + Phosphate [cytosol] + 1,2-dihexadec-9-enoyl-sn-glycerol 3-phosphate [periplasm]. Phosphatidate transport via ABC system (n-C16:1, periplasm), encoded by SEED_fig_226_8_peg_1709 or SEED_fig_226_8_peg_1980.
- ATP [cytosol] + H2O [cytosol] + 1,2-dioctadecanoyl-sn-glycerol 3-phosphate [cytosol] → ADP [cytosol] + H+ [cytosol] + Phosphate [cytosol] + 1,2-dioctadecanoyl-sn-glycerol 3-phosphate [periplasm]. Phosphatidate transport via ABC system (n-C18:0, periplasm), encoded by SEED_fig_226_8_peg_1709 or SEED_fig_226_8_peg_1980.
- ATP [cytosol] + H2O [cytosol] + 1,2-dioctadec-11-enoyl-sn-glycerol 3-phosphate [cytosol] → ADP [cytosol] + H+ [cytosol] + Phosphate [cytosol] + 1,2-dioctadec-11-enoyl-sn-glycerol 3-phosphate [periplasm]. Phosphatidate transport via ABC system (n-C18:1, periplasm), encoded by SEED_fig_226_8_peg_1709 or SEED_fig_226_8_peg_1980.
- ATP [cytosol] + H2O [cytosol] + Phosphatidylethanolamine (didodecanoyl, n-C12:0) [cytosol] → ADP [cytosol] + H+ [cytosol] + Phosphate [cytosol] + Phosphatidylethanolamine (didodecanoyl, n-C12:0) [periplasm]. Phosphatidylethanolamine transport via ABC system (n-C12:0, periplasm), encoded by SEED_fig_226_8_peg_1709 or SEED_fig_226_8_peg_1980.
- ATP [cytosol] + H2O [cytosol] + Phosphatidylethanolamine (ditetradecanoyl, n-C14:0) [cytosol] → ADP [cytosol] + H+ [cytosol] + Phosphate [cytosol] + Phosphatidylethanolamine (ditetradecanoyl, n-C14:0) [periplasm]. Phosphatidylethanolamine transport via ABC system (n-C14:0, periplasm), encoded by SEED_fig_226_8_peg_1709 or SEED_fig_226_8_peg_1980.
- ATP [cytosol] + H2O [cytosol] + Phosphatidylethanolamine (ditetradec-7-enoyl, n-C14:1) [cytosol] → ADP [cytosol] + H+ [cytosol] + Phosphate [cytosol] + Phosphatidylethanolamine (ditetradec-7-enoyl, n-C14:1) [periplasm]. Phosphatidylethanolamine transport via ABC system (n-C14:1, periplasm), encoded by SEED_fig_226_8_peg_1709 or SEED_fig_226_8_peg_1980.
- ATP [cytosol] + H2O [cytosol] + Phosphatidylethanolamine (dihexadecanoyl, n-C16:0) [cytosol] → ADP [cytosol] + H+ [cytosol] + Phosphate [cytosol] + Phosphatidylethanolamine (dihexadecanoyl, n-C16:0) [periplasm]. Phosphatidylethanolamine transport via ABC system (n-C16:0, periplasm), encoded by SEED_fig_226_8_peg_1709 or SEED_fig_226_8_peg_1980.
- ATP [cytosol] + H2O [cytosol] + Phosphatidylethanolamine (dihexadec-9enoyl, n-C16:1) [cytosol] → ADP [cytosol] + H+ [cytosol] + Phosphate [cytosol] + Phosphatidylethanolamine (dihexadec-9enoyl, n-C16:1) [periplasm]. Phosphatidylethanolamine transport via ABC system (n-C16:1, periplasm), encoded by SEED_fig_226_8_peg_1709 or SEED_fig_226_8_peg_1980.
- ATP [cytosol] + H2O [cytosol] + Phosphatidylethanolamine (dioctadecanoyl, n-C18:0) [cytosol] → ADP [cytosol] + H+ [cytosol] + Phosphate [cytosol] + Phosphatidylethanolamine (dioctadecanoyl, n-C18:0) [periplasm]. Phosphatidylethanolamine transport via ABC system (n-C18:0, periplasm), encoded by SEED_fig_226_8_peg_1709 or SEED_fig_226_8_peg_1980.
- ATP [cytosol] + H2O [cytosol] + Phosphatidylethanolamine (dioctadec-11-enoyl, n-C18:1) [cytosol] → ADP [cytosol] + H+ [cytosol] + Phosphate [cytosol] + Phosphatidylethanolamine (dioctadec-11-enoyl, n-C18:1) [periplasm]. Phosphatidylethanolamine transport via ABC system (n-C18:1, periplasm), encoded by SEED_fig_226_8_peg_1709 or SEED_fig_226_8_peg_1980.
- ATP [cytosol] + H2O [cytosol] + Phosphatidylglycerol (didodecanoyl, n-C12:0) [cytosol] → ADP [cytosol] + H+ [cytosol] + Phosphate [cytosol] + Phosphatidylglycerol (didodecanoyl, n-C12:0) [periplasm]. Phosphatidylglycerol transport via ABC system (n-C12:0, periplasm), encoded by SEED_fig_226_8_peg_1709 or SEED_fig_226_8_peg_1980.
- ATP [cytosol] + H2O [cytosol] + Phosphatidylglycerol (ditetradecanoyl, n-C14:0) [cytosol] → ADP [cytosol] + H+ [cytosol] + Phosphate [cytosol] + Phosphatidylglycerol (ditetradecanoyl, n-C14:0) [periplasm]. Phosphatidylglycerol transport via ABC system (n-C14:0, periplasm), encoded by SEED_fig_226_8_peg_1709 or SEED_fig_226_8_peg_1980.
- ATP [cytosol] + H2O [cytosol] + Phosphatidylglycerol (ditetradec-7-enoyl, n-C14:1) [cytosol] → ADP [cytosol] + H+ [cytosol] + Phosphate [cytosol] + Phosphatidylglycerol (ditetradec-7-enoyl, n-C14:1) [periplasm]. Phosphatidylglycerol transport via ABC system (n-C14:1, periplasm), encoded by SEED_fig_226_8_peg_1709 or SEED_fig_226_8_peg_1980.
- ATP [cytosol] + H2O [cytosol] + Phosphatidylglycerol (dihexadecanoyl, n-C16:0) [cytosol] → ADP [cytosol] + H+ [cytosol] + Phosphate [cytosol] + Phosphatidylglycerol (dihexadecanoyl, n-C16:0) [periplasm]. Phosphatidylglycerol transport via ABC system (n-C16:0, periplasm), encoded by SEED_fig_226_8_peg_1709 or SEED_fig_226_8_peg_1980.
- ATP [cytosol] + H2O [cytosol] + Phosphatidylglycerol (dihexadec-9-enoyl, n-C16:1) [cytosol] → ADP [cytosol] + H+ [cytosol] + Phosphate [cytosol] + Phosphatidylglycerol (dihexadec-9-enoyl, n-C16:1) [periplasm]. Phosphatidylglycerol transport via ABC system (n-C16:1, periplasm), encoded by SEED_fig_226_8_peg_1709 or SEED_fig_226_8_peg_1980.
- ATP [cytosol] + H2O [cytosol] + Phosphatidylglycerol (dioctadecanoyl, n-C18:0) [cytosol] → ADP [cytosol] + H+ [cytosol] + Phosphate [cytosol] + Phosphatidylglycerol (dioctadecanoyl, n-C18:0) [periplasm]. Phosphatidylglycerol transport via ABC system (n-C18:0, periplasm), encoded by SEED_fig_226_8_peg_1709 or SEED_fig_226_8_peg_1980.
- ATP [cytosol] + H2O [cytosol] + Phosphatidylglycerol (dioctadec-11-enoyl, n-C18:1) [cytosol] → ADP [cytosol] + H+ [cytosol] + Phosphate [cytosol] + Phosphatidylglycerol (dioctadec-11-enoyl, n-C18:1) [periplasm]. Phosphatidylglycerol transport via ABC system (n-C18:1, periplasm), encoded by SEED_fig_226_8_peg_1709 or SEED_fig_226_8_peg_1980.
- ATP [cytosol] + H2O [cytosol] + Phosphatidylglycerophosphate (didodecanoyl, n-C12:0) [cytosol] → ADP [cytosol] + H+ [cytosol] + Phosphate [cytosol] + Phosphatidylglycerophosphate (didodecanoyl, n-C12:0) [periplasm]. Phosphatidylglycerophosphate transport via ABC system (n-C12:0, periplasm), encoded by SEED_fig_226_8_peg_1709 or SEED_fig_226_8_peg_1980.
- ATP [cytosol] + H2O [cytosol] + Phosphatidylglycerophosphate (ditetradecanoyl, n-C14:0) [cytosol] → ADP [cytosol] + H+ [cytosol] + Phosphate [cytosol] + Phosphatidylglycerophosphate (ditetradecanoyl, n-C14:0) [periplasm]. Phosphatidylglycerophosphate transport via ABC system (n-C14:0, periplasm), encoded by SEED_fig_226_8_peg_1709 or SEED_fig_226_8_peg_1980.
- ATP [cytosol] + H2O [cytosol] + Phosphatidylglycerophosphate (ditetradec-7-enoyl, n-C14:1) [cytosol] → ADP [cytosol] + H+ [cytosol] + Phosphate [cytosol] + Phosphatidylglycerophosphate (ditetradec-7-enoyl, n-C14:1) [periplasm]. Phosphatidylglycerophosphate transport via ABC system (n-C14:1, periplasm), encoded by SEED_fig_226_8_peg_1709 or SEED_fig_226_8_peg_1980.
- ATP [cytosol] + H2O [cytosol] + Phosphatidylglycerophosphate (dihexadecanoyl, n-C16:0) [cytosol] → ADP [cytosol] + H+ [cytosol] + Phosphate [cytosol] + Phosphatidylglycerophosphate (dihexadecanoyl, n-C16:0) [periplasm]. Phosphatidylglycerophosphate transport via ABC system (n-C16:0, periplasm), encoded by SEED_fig_226_8_peg_1709 or SEED_fig_226_8_peg_1980.
- ATP [cytosol] + H2O [cytosol] + Phosphatidylglycerophosphate (dihexadec-9-enoyl, n-C16:1) [cytosol] → ADP [cytosol] + H+ [cytosol] + Phosphate [cytosol] + Phosphatidylglycerophosphate (dihexadec-9-enoyl, n-C16:1) [periplasm]. Phosphatidylglycerophosphate transport via ABC system (n-C16:1, periplasm), encoded by SEED_fig_226_8_peg_1709 or SEED_fig_226_8_peg_1980.
- ATP [cytosol] + H2O [cytosol] + Phosphatidylglycerophosphate (dioctadecanoyl, n-C18:0) [cytosol] → ADP [cytosol] + H+ [cytosol] + Phosphate [cytosol] + Phosphatidylglycerophosphate (dioctadecanoyl, n-C18:0) [periplasm]. Phosphatidylglycerophosphate transport via ABC system (n-C18:0, periplasm), encoded by SEED_fig_226_8_peg_1709 or SEED_fig_226_8_peg_1980.
- ATP [cytosol] + H2O [cytosol] + Phosphatidylglycerophosphate (dioctadec-11-enoyl, n-C18:1) [cytosol] → ADP [cytosol] + H+ [cytosol] + Phosphate [cytosol] + Phosphatidylglycerophosphate (dioctadec-11-enoyl, n-C18:1) [periplasm]. Phosphatidylglycerophosphate transport via ABC system (n-C18:1, periplasm), encoded by SEED_fig_226_8_peg_1709 or SEED_fig_226_8_peg_1980.
- ATP [cytosol] + H2O [cytosol] + Protoheme [cytosol] → ADP [cytosol] + H+ [cytosol] + Phosphate [cytosol] + Protoheme [periplasm]. Protoheme transport via ABC system (periplasm) (EC 3.6.3.41), encoded by SEED_fig_226_8_peg_2561 or (SEED_fig_226_8_peg_2561 and SEED_fig_226_8_peg_2563) or (SEED_fig_226_8_peg_2298 and SEED_fig_226_8_peg_2299 and SEED_fig_226_8_peg_2300) or (SEED_fig_226_8_peg_2559 and SEED_fig_226_8_peg_2560 and SEED_fig_226_8_peg_2563) or (SEED_fig_226_8_peg_2559 and SEED_fig_226_8_peg_2561 and SEED_fig_226_8_peg_2563) or (SEED_fig_226_8_peg_2561 and SEED_fig_226_8_peg_2562 and SEED_fig_226_8_peg_2563) or (SEED_fig_226_8_peg_2559 and SEED_fig_226_8_peg_2560 and SEED_fig_226_8_peg_2561 and SEED_fig_226_8_peg_2563).
- H+ [periplasm] + Propionate (n-C3:0) [periplasm] → H+ [cytosol] + Propionate (n-C3:0) [cytosol]. H+/Propionate symporter (periplasm), encoded by SEED_fig_226_8_peg_278.
- Sodium [periplasm] + Propionate (n-C3:0) [periplasm] → Sodium [cytosol] + Propionate (n-C3:0) [cytosol]. Na+/Propionate symporter (periplasm), encoded by SEED_fig_226_8_peg_157 or SEED_fig_226_8_peg_278.
- ATP [cytosol] + H2O [cytosol] + L-Proline [periplasm] → ADP [cytosol] + H+ [cytosol] + Phosphate [cytosol] + L-Proline [cytosol]. L-proline transport via ABC system (periplasm), encoded by SEED_fig_226_8_peg_3109 or SEED_fig_226_8_peg_709.
- ATP [cytosol] + H2O [cytosol] + L-Prolinylglycine [periplasm] → ADP [cytosol] + H+ [cytosol] + Phosphate [cytosol] + L-Prolinylglycine [cytosol]. L-Prolinylglycine (Pro-Gly) transport via ABC system (periplasm), encoded by (SEED_fig_226_8_peg_1106 and SEED_fig_226_8_peg_1107 and SEED_fig_226_8_peg_1110) or (SEED_fig_226_8_peg_1106 and SEED_fig_226_8_peg_1107 and SEED_fig_226_8_peg_1108 and SEED_fig_226_8_peg_1110).
- Sodium [periplasm] + L-Proline [periplasm] → Sodium [cytosol] + L-Proline [cytosol]. Na+/Proline-L symporter (periplasm), encoded by SEED_fig_226_8_peg_157.
- ATP [cytosol] + H2O [cytosol] + Putrescine [periplasm] → ADP [cytosol] + H+ [cytosol] + Phosphate [cytosol] + Putrescine [cytosol]. Putrescine transport via ABC system (periplasm) (EC 3.6.3.31), encoded by SEED_fig_226_8_peg_3009.
- P-methyltoluene [periplasm] ⇌ P-methyltoluene [cytosol]. P XYLtpp, no gene assigned.
- Pyridoxamine [periplasm] → Pyridoxamine [cytosol]. Pyridoxamine import, no gene assigned.
- Pyridoxine [periplasm] → Pyridoxine [cytosol]. Pyridoxine import, no gene assigned.
- Sodium [periplasm] + Pyruvate [periplasm] → Sodium [cytosol] + Pyruvate [cytosol]. Pyruvate transport via sodium symport, encoded by SEED_fig_226_8_peg_278.
- ATP [cytosol] + H2O [cytosol] + D-Ribose [periplasm] → ADP [cytosol] + H+ [cytosol] + Phosphate [cytosol] + D-Ribose [cytosol]. D-ribose transport via ABC system (periplasm) (EC 3.6.3.17), encoded by SEED_fig_226_8_peg_1154 or SEED_fig_226_8_peg_3014.
- ATP [cytosol] + H2O [cytosol] + Salmochelin-S4 [cytosol] → ADP [cytosol] + H+ [cytosol] + Phosphate [cytosol] + Salmochelin-S4 [periplasm]. Salmochelin S4 transport via ABC system periplasm, encoded by SEED_fig_226_8_peg_2521.
- Salmochelin-SX [periplasm] ⇌ Salmochelin-SX [cytosol]. Salmochelin SX facilitated transport periplasm, no gene assigned.
- Phosphoenolpyruvate [cytosol] + Salicin [periplasm] → Pyruvate [cytosol] + Salicin 6-phosphate [cytosol]. Salicin transport via PEPPyr  periplasm, encoded by SEED_fig_226_8_peg_2846.
- ATP [cytosol] + H2O [cytosol] + Sulfite [periplasm] → ADP [cytosol] + H+ [cytosol] + Phosphate [cytosol] + Sulfite [cytosol]. Sulfite transport via ABC system (periplasm), encoded by SEED_fig_226_8_peg_709.
- ATP [cytosol] + H2O [cytosol] + Spermidine [periplasm] → ADP [cytosol] + H+ [cytosol] + Phosphate [cytosol] + Spermidine [cytosol]. Spermidine transport via ABC system (periplasm) (EC 3.6.3.31), encoded by SEED_fig_226_8_peg_3009.
- Phosphoenolpyruvate [cytosol] + Sucrose [periplasm] → Pyruvate [cytosol] + Sucrose 6-phosphate [cytosol]. Sucrose transport via PEP:Pyr  (periplasm), no gene assigned.
- ATP [cytosol] + H2O [cytosol] + Taurine [periplasm] → ADP [cytosol] + H+ [cytosol] + Phosphate [cytosol] + Taurine [cytosol]. Taurine transport via ABC system (periplasm) (EC 3.6.3.36), encoded by SEED_fig_226_8_peg_683.
- ATP [cytosol] + H2O [cytosol] + Thiamin [periplasm] → ADP [cytosol] + H+ [cytosol] + Phosphate [cytosol] + Thiamin [cytosol]. Thiamine transport via ABC system (periplasm), encoded by SEED_fig_226_8_peg_2003.
- ATP [cytosol] + H2O [cytosol] + L-Valine [periplasm] → ADP [cytosol] + H+ [cytosol] + Phosphate [cytosol] + L-Valine [cytosol]. L-valine transport via ABC system (periplasm), encoded by SEED_fig_226_8_peg_1737 or (SEED_fig_226_8_peg_1737 and SEED_fig_226_8_peg_1740) or (SEED_fig_226_8_peg_1737 and SEED_fig_226_8_peg_1738 and SEED_fig_226_8_peg_1740).
- H+ [periplasm] + L-Valine [periplasm] ⇌ H+ [cytosol] + L-Valine [cytosol]. L-valine reversible transport via proton symport (periplasm), encoded by SEED_fig_226_8_peg_797.
- H+ [periplasm] + D-Xylose [periplasm] → H+ [cytosol] + D-Xylose [cytosol]. D-xylose transport in via proton symport (periplasm), no gene assigned.
- H+ [periplasm] + L-Xylulose [periplasm] → H+ [cytosol] + L-Xylulose [cytosol]. L-xylulose transport in via proton symport (periplasm), encoded by SEED_fig_226_8_peg_2558.
- Zinc [cytosol] + H+ [periplasm] + Potassium [periplasm] → H+ [cytosol] + Potassium [cytosol] + Zinc [periplasm]. Zinc transport out via antiport (periplasm), encoded by (SEED_fig_226_8_peg_1337 and SEED_fig_226_8_peg_206) or (SEED_fig_226_8_peg_1857 and SEED_fig_226_8_peg_1858).
- ATP [cytosol] + H2O [cytosol] + L-Arginine [periplasm] → ADP [cytosol] + L-Arginine [cytosol] + H+ [cytosol] + Phosphate [cytosol]. L-arginine transport via ABC system (periplasm) (EC 3.6.3.21), encoded by SEED_fig_226_8_peg_1967 or SEED_fig_226_8_peg_2003 or SEED_fig_226_8_peg_3109 or SEED_fig_226_8_peg_3477.
- L-Arginine [cytosol] + H+ [periplasm] → H+ [cytosol] + L-Arginine [periplasm]. L-arginine transport out via proton antiport (cytoplasm to periplasm), encoded by SEED_fig_226_8_peg_1968.
- GTP [cytosol] + H2O [cytosol] + Fe2+ [periplasm] → Fe2+ [cytosol] + GDP [cytosol] + H+ [cytosol] + Phosphate [cytosol]. Iron (II) transport via ABC system (GTP) (periplasm), encoded by SEED_fig_226_8_peg_1358.
- Fe2+ [cytosol] + H+ [periplasm] + Potassium [periplasm] → H+ [cytosol] + Potassium [cytosol] + Fe2+ [periplasm]. Iron(II) transport out via antiport (periplasm), encoded by (SEED_fig_226_8_peg_1337 and SEED_fig_226_8_peg_206) or (SEED_fig_226_8_peg_1857 and SEED_fig_226_8_peg_1858).
- ATP [cytosol] + H2O [cytosol] + L-Lysine [periplasm] → ADP [cytosol] + H+ [cytosol] + L-Lysine [cytosol] + Phosphate [cytosol]. L-lysine transport via ABC system (periplasm) (EC 3.6.3.21), encoded by SEED_fig_226_8_peg_1967 or (SEED_fig_226_8_peg_2630 and SEED_fig_226_8_peg_2666).
- L-Lysine [cytosol] + H+ [periplasm] → H+ [cytosol] + L-Lysine [periplasm]. L-lysine transport out via proton antiport (cytoplasm to periplasm), encoded by SEED_fig_226_8_peg_1968 or SEED_fig_226_8_peg_3305.
- ATP [cytosol] + H2O [cytosol] + L-Threonine [periplasm] → ADP [cytosol] + H+ [cytosol] + Phosphate [cytosol] + L-Threonine [cytosol]. L-threonine transport via ABC system (periplasm), encoded by SEED_fig_226_8_peg_1737 or (SEED_fig_226_8_peg_1737 and SEED_fig_226_8_peg_1740).
- L-Threonine [cytosol] + H+ [periplasm] → H+ [cytosol] + L-Threonine [periplasm]. L-threonine efflux transport via proton antiport (periplasm), encoded by SEED_fig_226_8_peg_2590.

Genes: SEED_fig_226_8_peg_278, SEED_fig_226_8_peg_3111, SEED_fig_226_8_peg_2773, SEED_fig_226_8_peg_230, SEED_fig_226_8_peg_3109, SEED_fig_226_8_peg_1106, SEED_fig_226_8_peg_1107, SEED_fig_226_8_peg_1110, SEED_fig_226_8_peg_1108, SEED_fig_226_8_peg_1967, SEED_fig_226_8_peg_2003, SEED_fig_226_8_peg_3477, SEED_fig_226_8_peg_1968, SEED_fig_226_8_peg_516, SEED_fig_226_8_peg_1337, SEED_fig_226_8_peg_206, SEED_fig_226_8_peg_1857, SEED_fig_226_8_peg_1858, SEED_fig_226_8_peg_709, SEED_fig_226_8_peg_1492, SEED_fig_226_8_peg_2103, SEED_fig_226_8_peg_2841, SEED_fig_226_8_peg_1247, SEED_fig_226_8_peg_2685, SEED_fig_226_8_peg_1358, SEED_fig_226_8_peg_2521, SEED_fig_226_8_peg_1163, SEED_fig_226_8_peg_3014, SEED_fig_226_8_peg_2666, SEED_fig_226_8_peg_55, SEED_fig_226_8_peg_2556, SEED_fig_226_8_peg_2557, SEED_fig_226_8_peg_3009, SEED_fig_226_8_peg_1125, SEED_fig_226_8_peg_1167, SEED_fig_226_8_peg_1737, SEED_fig_226_8_peg_1740, SEED_fig_226_8_peg_1738, SEED_fig_226_8_peg_1331, SEED_fig_226_8_peg_1332, SEED_fig_226_8_peg_1868, SEED_fig_226_8_peg_1709, SEED_fig_226_8_peg_1980, SEED_fig_226_8_peg_1633, SEED_fig_226_8_peg_2630, SEED_fig_226_8_peg_3305, SEED_fig_226_8_peg_3102, SEED_fig_226_8_peg_683, SEED_fig_226_8_peg_444, SEED_fig_226_8_peg_2561, SEED_fig_226_8_peg_2563, SEED_fig_226_8_peg_2298, SEED_fig_226_8_peg_2299, SEED_fig_226_8_peg_2300, SEED_fig_226_8_peg_2559, SEED_fig_226_8_peg_2560, SEED_fig_226_8_peg_2562, SEED_fig_226_8_peg_157, SEED_fig_226_8_peg_1154, SEED_fig_226_8_peg_2846, SEED_fig_226_8_peg_2590, SEED_fig_226_8_peg_797, SEED_fig_226_8_peg_2558

Subsystem: Transport, Inner Membrane